# Porphyrin metabolism - Streptomyces sp. Go40/10
KEGG pathway stgo00860
Organism: Streptomyces sp. Go40/10 (Prokaryotes > Bacteria > Actinomycetota > Streptomyces)
Derived from the reference map by orthology, which does not show that the pathway is active here.
Only part of this genome's gene assignments is listed here.
Class: Metabolism > Metabolism of cofactors and vitamins

Heme biosynthesis, plants and bacteria, glutamate => heme (module M00121, partly present)
(1) L-Glutamate => L-Glutamyl-tRNA(Glu). tRNA(Glu) + L-Glutamate + ATP <=> L-Glutamyl-tRNA(Glu) + Diphosphate + AMP (R05578, EC 6.1.1.17). Catalysed by glutamyl-tRNA synthetase: gltX (KBP30_03385), gltX (KBP30_13155).
(2) L-Glutamyl-tRNA(Glu) => (S)-4-Amino-5-oxopentanoate. Reaction R04109.
(3) (S)-4-Amino-5-oxopentanoate => 5-Aminolevulinate. 5-Aminolevulinate <=> (S)-4-Amino-5-oxopentanoate (R02272, EC 5.4.3.8). Catalysed by glutamate-1-semialdehyde 2,1-aminomutase: hemL (KBP30_18235).
(4) 5-Aminolevulinate => Porphobilinogen. 2 5-Aminolevulinate <=> Porphobilinogen + 2 H2O (R00036, EC 4.2.1.24). Catalysed by porphobilinogen synthase: hemB (KBP30_18480).
(5) Porphobilinogen => Hydroxymethylbilane. 4 Porphobilinogen + H2O <=> Hydroxymethylbilane + 4 Ammonia (R00084, EC 2.5.1.61). Catalysed by hydroxymethylbilane synthase: hemC (KBP30_18490), hemC (KBP30_37540).
(6) Hydroxymethylbilane => Uroporphyrinogen III. Reaction R03165.
(7) Uroporphyrinogen III => Coproporphyrinogen III. Uroporphyrinogen III <=> Coproporphyrinogen III + 4 CO2 (R03197, EC 4.1.1.37). Catalysed by uroporphyrinogen decarboxylase: hemE (KBP30_10995).
(8) Coproporphyrinogen III => Protoporphyrinogen IX. Reaction R03220 or R06895.
(9) Protoporphyrinogen IX => Protoporphyrin. Protoporphyrinogen IX + 3 Oxygen <=> Protoporphyrin + 3 Hydrogen peroxide (R03222, EC 1.3.3.4). Catalysed by protoporphyrinogen/coproporphyrinogen III oxidase: hemG (KBP30_10970).
(10) Protoporphyrin => Heme. Reaction R00310.

Siroheme biosynthesis, glutamyl-tRNA => siroheme (module M00846, partly present)
(1) L-Glutamyl-tRNA(Glu) => (S)-4-Amino-5-oxopentanoate. Reaction R04109.
(2) (S)-4-Amino-5-oxopentanoate => 5-Aminolevulinate. Reaction R02272 (hemL), as in step 3 of module M00121.
(3) 5-Aminolevulinate => Porphobilinogen. Reaction R00036 (hemB), as in step 4 of module M00121.
(4) Porphobilinogen => Hydroxymethylbilane. Reaction R00084 (hemC), as in step 5 of module M00121.
(5) Hydroxymethylbilane => Uroporphyrinogen III. Reaction R03165.
(6) Uroporphyrinogen III => Precorrin 2. 2 S-Adenosyl-L-methionine + Uroporphyrinogen III <=> 2 S-Adenosyl-L-homocysteine + Precorrin 2 (R03194, EC 2.1.1.107). Catalysed by uroporphyrin-III C-methyltransferase / precorrin-2 dehydrogenase / sirohydrochlorin ferrochelatase: cobA (KBP30_32500).
(7) Precorrin 2 => Sirohydrochlorin. Precorrin 2 + NAD+ <=> Sirohydrochlorin + NADH + H+ (R03947, EC 1.3.1.76). Catalysed by uroporphyrin-III C-methyltransferase / precorrin-2 dehydrogenase / sirohydrochlorin ferrochelatase: cobA.
(8) Sirohydrochlorin => Siroheme. Siroheme + 2 H+ <=> Fe2+ + Sirohydrochlorin (R02864, EC 4.99.1.4). Catalysed by uroporphyrin-III C-methyltransferase / precorrin-2 dehydrogenase / sirohydrochlorin ferrochelatase: cobA.

Further reactions
Cobalt-sirohydrochlorin => Cobalt-factor III. Cobalt-sirohydrochlorin + S-Adenosyl-L-methionine <=> Cobalt-factor III + S-Adenosyl-L-homocysteine (R05808, EC 2.1.1.151). Catalysed by precorrin-2/cobalt-factor-2 C20-methyltransferase: cobI (KBP30_30840).
Cobalt-factor III => Cobalt-precorrin 4. S-Adenosyl-L-methionine + Cobalt-factor III + Reduced acceptor <=> S-Adenosyl-L-homocysteine + Cobalt-precorrin 4 + Acceptor (R11580, EC 2.1.1.272). Catalysed by cobalt-precorrin 5A hydrolase / cobalt-factor III methyltransferase / precorrin-3B C17-methyltransferase: cobJ (KBP30_30820).
Cobalt-precorrin 4 => Cobalt-precorrin 5A. Cobalt-precorrin 4 + S-Adenosyl-L-methionine <=> Cobalt-precorrin 5A + S-Adenosyl-L-homocysteine (R05810, EC 2.1.1.271). Catalysed by precorrin-4/cobalt-precorrin-4 C11-methyltransferase: cobM (KBP30_30830).
Cobalt-precorrin 5A => Cobalt-precorrin 5B. Cobalt-precorrin 5A + H2O <=> Cobalt-precorrin 5B + Acetaldehyde (R07772, EC 3.7.1.12). Catalysed by cobalt-precorrin 5A hydrolase / cobalt-factor III methyltransferase / precorrin-3B C17-methyltransferase: cobJ.
Cobalt-dihydro-precorrin 6 => Cobalt-precorrin 7. Cobalt-dihydro-precorrin 6 + S-Adenosyl-L-methionine <=> Cobalt-precorrin 7 + S-Adenosyl-L-homocysteine + CO2 (R07774, EC 2.1.1.196). Catalysed by precorrin-6B C5,15-methyltransferase / cobalt-precorrin-6B C5,C15-methyltransferase: cbiE (KBP30_30825), cbiE (KBP30_32490).
Cobalt-precorrin 7 => Cobalt-precorrin 8. Cobalt-precorrin 7 + S-Adenosyl-L-methionine <=> Cobalt-precorrin 8 + S-Adenosyl-L-homocysteine (R07775, EC 2.1.1.289). Catalysed by precorrin-6B C5,15-methyltransferase / cobalt-precorrin-6B C5,C15-methyltransferase: cbiE.
Precorrin 2 => Precorrin 3A. S-Adenosyl-L-methionine + Precorrin 2 <=> S-Adenosyl-L-homocysteine + Precorrin 3A + H+ (R03948, EC 2.1.1.130). Catalysed by precorrin-2/cobalt-factor-2 C20-methyltransferase: cobI.
Precorrin 3B => Precorrin 4. S-Adenosyl-L-methionine + Precorrin 3B <=> S-Adenosyl-L-homocysteine + Precorrin 4 (R05180, EC 2.1.1.131). Catalysed by cobalt-precorrin 5A hydrolase / cobalt-factor III methyltransferase / precorrin-3B C17-methyltransferase: cobJ.
Precorrin 4 => Precorrin 5. S-Adenosyl-L-methionine + Precorrin 4 <=> S-Adenosyl-L-homocysteine + Precorrin 5 (R05181, EC 2.1.1.133). Catalysed by precorrin-4/cobalt-precorrin-4 C11-methyltransferase: cobM.
Precorrin 5 => Precorrin 6X. Precorrin 6X + Acetate + S-Adenosyl-L-homocysteine <=> Precorrin 5 + S-Adenosyl-L-methionine + H2O (R05219, EC 2.1.1.152). Catalysed by precorrin-6A synthase: cobF (KBP30_07275).
Precorrin 6Y => Precorrin 8X. 2 S-Adenosyl-L-methionine + Precorrin 6Y <=> 2 S-Adenosyl-L-homocysteine + Precorrin 8X + CO2 (R05149, EC 2.1.1.132). Catalysed by precorrin-6B C5,15-methyltransferase / cobalt-precorrin-6B C5,C15-methyltransferase: cbiE.
Cob(II)yrinate a,c diamide => Adenosyl cobyrinate a,c diamide. 2 ATP + 2 Cob(II)yrinate a,c diamide + [Reduced NADPH---hemoprotein reductase] <=> 2 Triphosphate + 2 Adenosyl cobyrinate a,c diamide + [Oxidized NADPH---hemoprotein reductase] (R12184, EC 2.5.1.17). Catalysed by cob(I)alamin adenosyltransferase: cobO (KBP30_30850).
Dimethylbenzimidazole => N1-(5-Phospho-alpha-D-ribosyl)-5,6-dimethylbenzimidazole. Nicotinate D-ribonucleotide + Dimethylbenzimidazole <=> Nicotinate + N1-(5-Phospho-alpha-D-ribosyl)-5,6-dimethylbenzimidazole + H+ (R04148, EC 2.4.2.21). Catalysed by nicotinate-nucleotide--dimethylbenzimidazole phosphoribosyltransferase: cobT (KBP30_28855), cobT (KBP30_32495).
Coproporphyrinogen III => Coproporphyrin III. Coproporphyrinogen III + 3 Oxygen <=> Coproporphyrin III + 3 Hydrogen peroxide (R04178, EC 1.3.3.15). Catalysed by protoporphyrinogen/coproporphyrinogen III oxidase: hemG.
Cob(I)yrinate a,c diamide => Adenosyl cobyrinate a,c diamide. Cob(I)yrinate a,c diamide + ATP <=> Adenosyl cobyrinate a,c diamide + Triphosphate (R05220, EC 2.5.1.17). Catalysed by cob(I)alamin adenosyltransferase: cobO.
Uroporphyrinogen I => Coproporphyrinogen I. Uroporphyrinogen I <=> Coproporphyrinogen I + 4 CO2 (R04972, EC 4.1.1.37). Catalysed by uroporphyrinogen decarboxylase: hemE.
Fe2+ => Fe3+. Oxygen + 4 Fe2+ + 4 H+ <=> 4 Fe3+ + 2 H2O (R00078, EC 1.16.3.1). Catalysed by bacterioferritin: bfr (KBP30_29140).
Heme O => Heme A. Heme O + H2O + 2 Acceptor <=> Heme A + 2 Reduced acceptor (R07412, EC 1.17.99.9). Catalysed by heme a synthase: KBP30_30225.
Cob(I)alamin => Cobamide coenzyme. ATP + Cob(I)alamin <=> Triphosphate + Cobamide coenzyme (R01492, EC 2.5.1.17). Catalysed by cob(I)alamin adenosyltransferase: cobO.
Cobinamide => Adenosyl cobinamide. ATP + Cobinamide <=> Triphosphate + Adenosyl cobinamide (R07268, EC 2.5.1.17). Catalysed by cob(I)alamin adenosyltransferase: cobO.

Modules complete in this genome
Cobalamin biosynthesis, cobyrinate a,c-diamide => cobalamin (M00122)
